One subsystem of 645512.3 (emmamglass/ProbioticsAndWomensHealth), a genome-scale metabolic model of Jonquetella anthropi E3_33 E1: 7 reactions and 3 genes.
The model file names no subsystems; reactions are grouped by the subsystem or pathway that their identifiers have in BiGG, VMH, KEGG or MetaCyc, so a group may be only a fragment of its pathway.
Identifiers like mta:Moth_1911 are KEGG genes, often of other species, which seem to stand in for this genome's matching genes.

1. 3,4-Dihydroxyphenylglycolaldehyde Reductase, EC 1.1.1.1
   3,4-Dihydroxymandelaldehyde + NADH + H+ <=> 3,4-Dihydroxyphenylethyleneglycol + NAD  (cytosol)
   Genes: mta:Moth_1911 or llr:llh_4810

2. 3-Hydroxyphenylacetate,NADH:oxygen oxidoreductase (3-hydroxylating), EC 1.14.13.3, 1.14.14.9
   3-Hydroxyphenylacetate + NADH + O2 + H+ => Homoprotocatechuate + H2O + NAD  (cytosol)
   Genes: roa:Pd630_LPD00219

3. 4-Hydroxyphenylpyruvate:oxygen oxidoreductase (decarboxylating), EC 1.2.3.13
   2 p-hydroxyphenylpyruvate + O2 => 2 4-Hydroxyphenylacetate + 2 CO2  (cytosol)

4. 4-hydroxyphenylacetate,NADH:oxygen oxidoreductase (3-hydroxylating), EC 1.14.13.3, 1.14.14.9
   4-Hydroxyphenylacetate + NADH + O2 + H+ => Homoprotocatechuate + H2O + NAD  (cytosol)
   Genes: roa:Pd630_LPD00219

5. Homogentisate:oxygen 1,2-oxidoreductase (decyclizing), EC 1.13.11.5
   Homogentisate + O2 => 4-Maleylacetoacetate + H+  (cytosol)

6. 4-Maleylacetoacetate cis-trans-isomerase, EC 5.2.1.2
   4-Maleylacetoacetate <=> Fumarylacetoacetate  (cytosol)

7. 4-Fumarylacetoacetate Fumarylhydrolase, EC 3.7.1.2
   Fumarylacetoacetate + H2O => H+ + Fumarate + Acetoacetate  (cytosol)

Genes: mta:Moth_1911, llr:llh_4810, roa:Pd630_LPD00219

Subsystem: Tyrosine metabolism